Lactobacillus crispatus EM-LC1 (Tjmoutinho/Lactobacillus): Nicotinate and nicotinamide metabolism
Organism: Lactobacillus crispatus
7 reactions and 6 genes.
The model file names no subsystems; reactions are grouped by the subsystem or pathway that their identifiers have in BiGG, VMH, KEGG or MetaCyc, so a group may be only a fragment of its pathway.

1. ATP:N-ribosylnicotinamide 5'-phosphotransferase, EC 2.7.1.22
   ATP + N-Ribosylnicotinamide <-> ADP + H+ + Nicotinamide ribonucleotide  (cytosol)
   Genes: 1328863_._3_._peg_._1611

2. ATP:nicotinamide-nucleotide adenylyltransferase, EC 2.7.7.1, 2.7.7.18
   ATP + Nicotinamide ribonucleotide <-> NAD + PPi  (cytosol)
   Genes: 1328863_._3_._peg_._781

3. ATP:NAD+ 2'-phosphotransferase, EC 2.7.1.23
   ATP + NAD <-> NADP + ADP + H+  (cytosol)
   Genes: 1328863_._3_._peg_._606

4. Nicotinate-nucleotide:pyrophosphate phosphoribosyltransferase (carboxylating), EC 2.4.2.19
   H+ + PRPP + Quinolinate -> CO2 + PPi + Nicotinate ribonucleotide  (cytosol)
   Genes: 1328863_._3_._peg_._1228

5. ATP:nicotinamide-nucleotide adenylyltransferase, EC 2.7.7.1, 2.7.7.18
   ATP + Nicotinate ribonucleotide <-> PPi + Deamido-NAD  (cytosol)
   Genes: 1328863_._3_._peg_._781 or 1328863_._3_._peg_._781

6. deamido-NAD+:ammonia ligase (AMP-forming), EC 6.3.1.5, 6.3.5.1
   ATP + NH3 + Deamido-NAD -> NAD + PPi + AMP + 2 H+  (cytosol)
   Genes: 1328863_._3_._peg_._897

7. Nicotinate D-ribonucleotide:diphosphate phosphoribosyltransferase, EC 2.4.2.11
   PPi + Nicotinate ribonucleotide <-> PRPP + Niacin  (cytosol)
   Genes: 1328863_._3_._peg_._896